Generated by homology with MetaCyc database (JunGeng/Microbiota-D3): genome-scale metabolic model of Megasphaera elsdenii
File Megasphaera_elsdenii_14-14_Metacyc.xml in the GitHub repository JunGeng/Microbiota-D3.
This file was generated using the exportModel function in RAVEN Toolbox 2.0 and OutputSBML in libSBML

The model has 760 reactions, 1015 metabolites and 665 genes. Metabolites by compartment: system 1015.

Subsystems (reactions, genes):
- Reactions with no subsystem: 262, 254
- tRNA charging: 19, 21
- Bifidobacterium shunt: 12, 19
- cob(II)yrinate a,c-diamide biosynthesis I (early cobalt insertion): 11, 10
- heterolactic fermentation: 10, 12
- gluconeogenesis I: 10, 13
- glycolysis I (from glucose 6-phosphate): 10, 14
- L-histidine biosynthesis: 9, 8
- glycolysis III (from glucose): 9, 14
- glycolysis II (from fructose 6-phosphate): 9, 13
- gluconeogenesis II (Methanobacterium thermoautotrophicum): 9, 15
- purine nucleobases degradation II (anaerobic): 8, 11
- flavin biosynthesis I (bacteria and plants): 8, 5
- UDP-N-acetylmuramoyl-pentapeptide biosynthesis II (lysine-containing): 8, 8
- anhydromuropeptides recycling I: 8, 9
- formaldehyde assimilation III (dihydroxyacetone cycle): 8, 10
- gluconeogenesis III: 8, 9
- Calvin-Benson-Bassham cycle: 8, 9
- palmitate biosynthesis I (animals and fungi): 8, 2
- palmitate biosynthesis II (bacteria and plants): 8, 2
- superpathway of glucose and xylose degradation: 7, 12
- pyruvate fermentation to butanol I: 7, 15
- folate transformations II: 7, 8
- glycolysis IV (plant cytosol): 7, 10
- L-lysine biosynthesis VI: 7, 7
- Rubisco shunt: 7, 11
- L-tryptophan biosynthesis: 6, 8
- N10-formyl-tetrahydrofolate biosynthesis: 6, 7
- flavin biosynthesis III (fungi): 6, 4
- UDP-N-acetylmuramoyl-pentapeptide biosynthesis I (meso-diaminopimelate containing): 6, 6
- type I lipoteichoic acid biosynthesis (S. aureus): 6, 7
- glycerol degradation to butanol: 6, 9
- mixed acid fermentation: 6, 7
- L-lysine biosynthesis I: 6, 6
- L-lysine biosynthesis II: 6, 6
- L-arginine biosynthesis II (acetyl cycle): 6, 8
- pyruvate fermentation to hexanol (engineered): 6, 8
- glycolysis V (Pyrococcus): 6, 9
- lipid IVA biosynthesis: 6, 6
- UDP-N-acetyl-D-glucosamine biosynthesis I: 5, 4
- inosine-5'-phosphate biosynthesis II: 5, 5
- methylerythritol phosphate pathway I: 5, 6
- folate transformations I: 5, 6
- purine nucleobases degradation I (anaerobic): 5, 5
- tetrapyrrole biosynthesis I (from glutamate): 5, 6
- 3-hydroxypropanoate/4-hydroxybutanate cycle: 5, 7
- molybdenum cofactor biosynthesis: 5, 5
- UMP biosynthesis III: 5, 7
- L-lysine biosynthesis III: 5, 5
- L-arginine biosynthesis III (via N-acetyl-L-citrulline): 5, 7
- L-glutamate degradation V (via hydroxyglutarate): 5, 12
- pyruvate fermentation to butanoate: 5, 13
- gallate degradation III (anaerobic): 5, 11
- formaldehyde assimilation II (assimilatory RuMP Cycle): 5, 6
- (5Z)-dodecenoate biosynthesis I: 5, 5
- (5Z)-dodecenoate biosynthesis II: 5, 5
- UDP-N-acetyl-D-glucosamine biosynthesis II: 4, 6
- NAD de novo biosynthesis I (from aspartate): 4, 4
- pyruvate fermentation to butanol II (engineered): 4, 6
- D-galacturonate degradation I: 4, 5
- Entner-Doudoroff pathway III (semi-phosphorylative): 4, 8
- TCA cycle III (animals): 4, 4
- adenosine nucleotides degradation II: 4, 3
- purine ribonucleosides degradation: 4, 3
- inosine-5'-phosphate biosynthesis I: 4, 4
- adenosine nucleotides degradation I: 4, 3
- guanosine ribonucleotides de novo biosynthesis: 4, 4
- 5-aminoimidazole ribonucleotide biosynthesis I: 4, 4
- CDP-diacylglycerol biosynthesis III: 4, 4
- L-citrulline biosynthesis: 4, 4
- L-proline biosynthesis III: 4, 4
- ppGpp biosynthesis: 4, 2
- UDP-N-acetyl-D-galactosamine biosynthesis II: 4, 7
- sucrose biosynthesis II: 4, 7
- sucrose degradation II (sucrose synthase): 4, 5
- Entner-Doudoroff pathway II (non-phosphorylative): 4, 7
- Entner-Doudoroff pathway I: 4, 5
- sucrose biosynthesis I (from photosynthesis): 4, 5
- 4-aminobutanoate degradation V: 4, 9
- L-isoleucine biosynthesis I (from threonine): 4, 9
- reductive acetyl coenzyme A pathway I (homoacetogenic bacteria): 4, 5
- ADP-L-glycero-beta-D-manno-heptose biosynthesis: 4, 3
- flavin biosynthesis II (archaea): 4, 4
- thiazole biosynthesis I (facultative anaerobic bacteria): 4, 6
- methylerythritol phosphate pathway II: 4, 5
- pyrimidine deoxyribonucleotides biosynthesis from CTP: 4, 3
- pyrimidine deoxyribonucleotides de novo biosynthesis I: 4, 3
- pyrimidine deoxyribonucleotides de novo biosynthesis IV: 4, 3
- superpathway of pyrimidine deoxyribonucleotides de novo biosynthesis (E. coli): 4, 3
- siroheme biosynthesis: 4, 2
- UMP biosynthesis I: 4, 5
- UMP biosynthesis II: 4, 5
- coenzyme A biosynthesis I (prokaryotic): 4, 3
- UDP-N-acetylmuramoyl-pentapeptide biosynthesis III (meso-diaminopimelate containing): 4, 4
- chorismate biosynthesis from 3-dehydroquinate: 4, 4
- bile acids degradation: 4, 1
- L-arginine biosynthesis I (via L-ornithine): 4, 5
- L-arginine biosynthesis IV (archaebacteria): 4, 5
- L-lysine fermentation to acetate and butanoate: 4, 9
- palmitoleate biosynthesis I (from (5Z)-dodec-5-enoate): 4, 2
- 8-amino-7-oxononanoate biosynthesis I: 4, 2
- 1-butanol autotrophic biosynthesis (engineered): 4, 7
- pentose phosphate pathway (non-oxidative branch): 4, 5
- thiamine formation from pyrithiamine and oxythiamine (yeast): 4, 3
- thiamine salvage IV (yeast): 4, 3
- nicotine biosynthesis: 3, 3
- superpathway of nicotine biosynthesis: 3, 3
- CMP-3-deoxy-D-manno-octulosonate biosynthesis: 3, 3
- L-glutamine biosynthesis III: 3, 3
- TCA cycle II (plants and fungi): 3, 3
- adenine and adenosine salvage III: 3, 2
- inosine-5'-phosphate biosynthesis III: 3, 4
- formaldehyde assimilation I (serine pathway): 3, 4
- L-methionine biosynthesis IV (archaea): 3, 3
- guanosine nucleotides degradation III: 3, 4
- toxoflavin biosynthesis: 3, 2
- 5-aminoimidazole ribonucleotide biosynthesis II: 3, 3
- superpathway of 5-aminoimidazole ribonucleotide biosynthesis: 3, 3
- glycolate and glyoxylate degradation I: 3, 7
- glucosylglycerol biosynthesis: 3, 4
- L-Ndelta-acetylornithine biosynthesis: 3, 3
- L-ornithine biosynthesis II: 3, 3
- L-proline biosynthesis I: 3, 3
- partial TCA cycle (obligate autotrophs): 3, 5
- 1,3-propanediol biosynthesis (engineered): 3, 5
- glycogen degradation I: 3, 5
- sucrose degradation III (sucrose invertase): 3, 4
- starch biosynthesis: 3, 4
- poly(3-O-beta-D-glucopyranosyl-N-acetylgalactosamine 1-phosphate) wall teichoic acid biosynthesis: 3, 3
- poly(glycerol phosphate) wall teichoic acid biosynthesis: 3, 3
- poly(ribitol phosphate) wall teichoic acid biosynthesis I (B. subtilis): 3, 3
- poly(ribitol phosphate) wall teichoic acid biosynthesis II (S. aureus): 3, 3
- C4 photosynthetic carbon assimilation cycle, PEPCK type: 3, 3
- nucleoside and nucleotide degradation (archaea): 3, 3
- TCA cycle IV (2-oxoglutarate decarboxylase): 3, 3
- incomplete reductive TCA cycle: 3, 6
- methylaspartate cycle: 3, 3
- reductive TCA cycle I: 3, 5
- L-serine biosynthesis I: 3, 3
- sucrose degradation IV (sucrose phosphorylase): 3, 3
- formate assimilation into 5,10-methylenetetrahydrofolate: 3, 3
- tRNA-uridine 2-thiolation (bacteria): 3, 4
- thiazole biosynthesis II (aerobic bacteria): 3, 5
- pyrimidine deoxyribonucleotide phosphorylation: 3, 2
- pyrimidine deoxyribonucleotides de novo biosynthesis III: 3, 2
- dTDP-4-O-demethyl-beta-L-noviose biosynthesis: 3, 3
- dTDP-L-daunosamine biosynthesis: 3, 3
- dTDP-L-rhamnose biosynthesis: 3, 3
- factor 430 biosynthesis: 3, 2
- L-isoleucine biosynthesis III: 3, 7
- coenzyme A biosynthesis II (eukaryotic): 3, 3
- purine deoxyribonucleosides degradation I: 3, 1
- teichuronic acid biosynthesis (B. subtilis 168): 3, 4
- pyrimidine deoxyribonucleosides degradation: 3, 2
- UTP and CTP de novo biosynthesis: 3, 3
- UTP and CTP dephosphorylation I: 3, 2
- adenosylcobinamide-GDP biosynthesis from cobyrinate a,c-diamide: 3, 3
- ethylene biosynthesis V (engineered): 3, 5
- urea cycle: 3, 3
- adenosine ribonucleotides de novo biosynthesis: 3, 3
- dissimilatory sulfate reduction I (to hydrogen sufide)): 3, 5
- acetyl-CoA fermentation to butanoate II: 3, 9
- crotonate fermentation (to acetate and cyclohexane carboxylate): 3, 5
- glutaryl-CoA degradation: 3, 5
- methyl tert-butyl ether degradation: 3, 4
- pyruvate fermentation to acetone: 3, 6
- nicotine degradation II (pyrrolidine pathway): 3, 1
- succinate fermentation to butanoate: 3, 8
- photosynthetic 3-hydroxybutanoate biosynthesis (engineered): 3, 6
- D-galactosamine and N-acetyl-D-galactosamine degradation: 3, 3
- N-acetyl-D-galactosamine degradation: 3, 3
- octanoyl-[acyl-carrier protein] biosynthesis (mitochondria, yeast): 3, 3
- mupirocin biosynthesis: 3, 3
- pentose phosphate pathway (partial): 3, 4
- L-selenocysteine biosynthesis I (bacteria): 3, 3
- L-proline biosynthesis II (from arginine): 3, 3
- thiamine salvage II: 3, 4
- pyruvate fermentation to propanoate II (acrylate pathway): 2, 5
- CMP-legionaminate biosynthesis I: 2, 2
- UDP-N-acetyl-D-galactosamine biosynthesis III: 2, 2
- 3,6-anhydro-alpha-L-galactopyranose degradation: 2, 3
- 4-deoxy-L-threo-hex-4-enopyranuronate degradation: 2, 3
- D-fructuronate degradation: 2, 3
- Kdo transfer to lipid IVA I: 2, 1
- CMP-8-amino-3,8-dideoxy-D-manno-octulosonate biosynthesis: 2, 2
- inosine 5'-phosphate degradation: 2, 2
- adenine salvage: 2, 2
- L-serine biosynthesis II: 2, 3
- L-methionine biosynthesis II (plants): 2, 3
- L-threonine biosynthesis: 2, 2
- L-homocysteine biosynthesis: 2, 2
- L-methionine biosynthesis I: 2, 3
- L-methionine salvage from L-homocysteine: 2, 2
- guanosine nucleotides degradation II: 2, 2
- 1,2-propanediol biosynthesis from lactate (engineered): 2, 4
- tetrahydrofolate biosynthesis: 2, 2
- 6-hydroxymethyl-dihydropterin diphosphate biosynthesis I: 2, 2
- 6-hydroxymethyl-dihydropterin diphosphate biosynthesis III (Chlamydia): 2, 2
- 6-hydroxymethyl-dihydropterin diphosphate biosynthesis IV (Plasmodium): 2, 2
- guanine and guanosine salvage: 2, 3
- S-methyl-5-thio-alpha-D-ribose 1-phosphate degradation I: 2, 2
- preQ0 biosynthesis: 2, 2
- tRNA-uridine 2-thiolation (yeast mitochondria): 2, 3
- photorespiration: 2, 2
- purine deoxyribonucleosides salvage: 2, 2
- muropeptide degradation: 2, 4
- glycerol degradation V: 2, 3
- CDP-diacylglycerol biosynthesis I: 2, 2
- CDP-diacylglycerol biosynthesis II: 2, 2
- nitrate reduction V (assimilatory): 2, 4
- nitrate reduction VI (assimilatory): 2, 4
- ammonia assimilation cycle I: 2, 2
- GDP-glucose biosynthesis: 2, 4
- glucose and glucose-1-phosphate degradation: 2, 4
- trehalose degradation I (low osmolarity): 2, 4
- trehalose degradation V: 2, 4
- UDP-alpha-D-glucose biosynthesis I: 2, 3
- stachyose degradation: 2, 5
- glycogen biosynthesis I (from ADP-D-Glucose): 2, 3
- anhydromuropeptides recycling II: 2, 4
- tetrahydrofolate salvage from 5,10-methenyltetrahydrofolate: 2, 4
- 3-hydroxypropanoate cycle: 2, 2
- C4 photosynthetic carbon assimilation cycle, NADP-ME type: 2, 2
- mycolyl-arabinogalactan-peptidoglycan complex biosynthesis: 2, 4
- superpathway of UDP-glucose-derived O-antigen building blocks biosynthesis: 2, 4
- nicotine degradation I (pyridine pathway): 2, 2
- TCA cycle I (prokaryotic): 2, 2
- TCA cycle V (2-oxoglutarate:ferredoxin oxidoreductase): 2, 2
- TCA cycle VII (acetate-producers): 2, 2
- TCA cycle VIII (helicobacter): 2, 2
- anaerobic energy metabolism (invertebrates, mitochondrial): 2, 2
- reductive TCA cycle II: 2, 4
- superpathway of glyoxylate cycle and fatty acid degradation: 2, 2
- glutathione-mediated detoxification I: 2, 3
- L-methionine degradation II: 2, 3
- sucrose degradation I (sucrose phosphotransferase): 2, 2
- GDP-D-glycero-alpha-D-manno-heptose biosynthesis: 2, 2
- NAD/NADP-NADH/NADPH cytosolic interconversion (yeast): 2, 2
- flavin biosynthesis IV (mammalian): 2, 1
- biotin biosynthesis from 8-amino-7-oxononanoate II: 2, 2
- pyridoxal 5'-phosphate biosynthesis I: 2, 3
- pyrimidine deoxyribonucleotides de novo biosynthesis II: 2, 2
- dTDP-3-acetamido-3,6-dideoxy-alpha-D-glucose biosynthesis: 2, 2
- dTDP-3-acetamido-alpha-D-fucose biosynthesis: 2, 2
- dTDP-6-deoxy-alpha-D-allose biosynthesis: 2, 2
- dTDP-D-beta-fucofuranose biosynthesis: 2, 2
- dTDP-D-desosamine biosynthesis: 2, 2
- dTDP-D-forosamine biosynthesis: 2, 2
- dTDP-D-olivose, dTDP-D-oliose and dTDP-D-mycarose biosynthesis: 2, 2
- dTDP-D-ravidosamine and dTDP-4-acetyl-D-ravidosamine biosynthesis: 2, 2
- dTDP-L-megosamine biosynthesis: 2, 2
- dTDP-L-mycarose biosynthesis: 2, 2
- dTDP-L-olivose biosynthesis: 2, 2
- dTDP-N-acetylthomosamine biosynthesis: 2, 2
- dTDP-N-acetylviosamine biosynthesis: 2, 2
- dTDP-alpha-D-mycaminose biosynthesis: 2, 2
- dTDP-beta-L-4-epi-vancosamine biosynthesis: 2, 2
- dTDP-beta-L-digitoxose biosynthesis: 2, 2
- L-isoleucine biosynthesis II: 2, 5
- L-isoleucine biosynthesis IV: 2, 5
- purine deoxyribonucleosides degradation II: 2, 1
- 3-chlorocatechol degradation I (ortho): 2, 1
- 3-dehydroquinate biosynthesis I: 2, 2
- pyrimidine ribonucleosides degradation: 2, 2
- pyrimidine deoxyribonucleosides salvage: 2, 2
- archaetidylserine and archaetidylethanolamine biosynthesis: 2, 1
- adenosylcobinamide-GDP salvage from cobinamide I: 2, 1
- adenosylcobinamideGDP salvage from cobinamide II: 2, 2
- superpathway of adenosylcobalamin salvage from cobinamide I: 2, 1
- superpathway of adenosylcobalamin salvage from cobinamide II: 2, 2
- L-citrulline degradation: 2, 2
- pyridoxal 5'-phosphate salvage II (plants): 2, 1
- CMP phosphorylation: 2, 2
- tunicamycin biosynthesis: 2, 2
- 3-dehydroquinate biosynthesis II (archaea): 2, 2
- L-homoserine biosynthesis: 2, 2
- ectoine biosynthesis: 2, 2
- grixazone biosynthesis: 2, 2
- norspermidine biosynthesis: 2, 2
- spermidine biosynthesis II: 2, 2
- nitric oxide biosynthesis II (mammals): 2, 2
- aminopropanol phosphate biosynthesis II: 2, 2
- anaerobic energy metabolism (invertebrates, cytosol): 2, 3
- dissimilatory sulfate reduction II (to thiosulfate): 2, 3
- sulfite oxidation III: 2, 3
- L-methionine degradation I (to L-homocysteine): 2, 2
- S-adenosyl-L-methionine cycle II: 2, 2
- L-cysteine biosynthesis I: 2, 3
- L-ornithine biosynthesis I: 2, 3
- (R)- and (S)-3-hydroxybutanoate biosynthesis (engineered): 2, 3
- 2-methylpropene degradation: 2, 3
- acetoacetate degradation (to acetyl CoA): 2, 3
- isopropanol biosynthesis (engineered): 2, 5
- L-valine biosynthesis: 2, 6
- pyruvate fermentation to (R)-acetoin II: 2, 5
- pyruvate fermentation to isobutanol (engineered): 2, 6
- acetate and ATP formation from acetyl-CoA I: 2, 2
- acetylene degradation: 2, 2
- ethanolamine utilization: 2, 2
- methanogenesis from acetate: 2, 2
- pyruvate fermentation to acetate II: 2, 2
- pyruvate fermentation to acetate IV: 2, 2
- superpathway of fermentation (Chlamydomonas reinhardtii): 2, 2
- nicotine degradation IV: 2, 1
- fatty acid elongation -- saturated: 2, 2
- di-trans,poly-cis-undecaprenyl phosphate biosynthesis: 2, 2
- cis-vaccenate biosynthesis: 2, 2
- aminopropanol phosphate biosynthesis I: 2, 2
- phosphopantothenate biosynthesis I: 2, 2
- 2,4-dinitrotoluene degradation: 2, 1
- cob(II)yrinate a,c-diamide biosynthesis II (late cobalt incorporation): 2, 2
- fatty acid biosynthesis initiation I: 2, 2
- cyanide detoxification I: 2, 1
- L-selenocysteine biosynthesis II (archaea and eukaryotes): 2, 2
- glutathione-mediated detoxification II: 2, 2
- glutaminyl-tRNAgln biosynthesis via transamidation: 2, 4
- NAD phosphorylation and dephosphorylation: 2, 2
- NAD/NADH phosphorylation and dephosphorylation: 2, 2
- queuosine biosynthesis: 2, 2
- 4-methylphenyl adenosylcobamide biosynthesis from adenosylcobinamide-GDP: 2, 2
- nickel cofactor biosynthesis: 2, 2
- D-galactose degradation I (Leloir pathway): 2, 4
- D-galactose degradation V (Leloir pathway): 2, 4
- NAD biosynthesis from 2-amino-3-carboxymuconate semialdehyde: 2, 2
- L-arginine degradation VI (arginase 2 pathway): 2, 2
- L-ornithine degradation II (Stickland reaction): 2, 2
- 4-amino-2-methyl-5-diphosphomethylpyrimidine biosynthesis (yeast): 2, 2
- hydroxymethylpyrimidine salvage: 2, 1
- L-cysteine biosynthesis IX (Trichomonas vaginalis): 2, 2
- tetrapyrrole biosynthesis II (from glycine): 2, 2
- galactitol degradation: 2, 2
- lactose and galactose degradation I: 2, 2
- chitin biosynthesis: 2, 2
- NAD salvage pathway II (PNC IV cycle): 2, 2
- peptidoglycan maturation (meso-diaminopimelate containing): 2, 5
- formaldehyde oxidation VII (THF pathway): 2, 2
- hydrogen sulfide biosynthesis II (mammalian): 1, 2
- pyruvate fermentation to lactate: 1, 1
- butanol and isobutanol biosynthesis (engineered): 1, 1
- oleate biosynthesis III (cyanobacteria): 1, 1
- D-glucosaminate degradation: 1, 2
- Entner-Doudoroff shunt: 1, 2
- Kdo transfer to lipid IVA II: 1, 1
- (aminomethyl)phosphonate degradation: 1, 1
- glyphosate degradation III: 1, 1
- bacimethrin and bacimethrin pyrophosphate biosynthesis: 1, 1
- [2Fe-2S] iron-sulfur cluster biosynthesis: 1, 1
- L-methionine biosynthesis III: 1, 1
- tetrahydromethanopterin biosynthesis: 1, 1
- caffeine degradation III (bacteria, via demethylation): 1, 1
- guanosine nucleotides degradation I: 1, 1
- theophylline degradation: 1, 1
- 3,8-divinyl-chlorophyllide a biosynthesis II (anaerobic): 1, 1
- heme b biosynthesis II (anaerobic): 1, 1
- 6-hydroxymethyl-dihydropterin diphosphate biosynthesis II (Methanocaldococcus): 1, 1
- 6-hydroxymethyl-dihydropterin diphosphate biosynthesis V (Pyrococcus): 1, 1
- guanine and guanosine salvage II: 1, 1
- drosopterin and aurodrosopterin biosynthesis: 1, 1
- erythro-tetrahydrobiopterin biosynthesis I: 1, 1
- erythro-tetrahydrobiopterin biosynthesis II: 1, 1
- tetrahydromonapterin biosynthesis: 1, 1
- threo-tetrahydrobiopterin biosynthesis: 1, 1
- methylglyoxal degradation I: 1, 1
- glycolate and glyoxylate degradation II: 1, 5
- glycolate and glyoxylate degradation III: 1, 5
- glycerol degradation I: 1, 1
- glycerol degradation II: 1, 1
- L-glutamate biosynthesis III: 1, 3
- L-glutamine biosynthesis I: 1, 1
- ammonia assimilation cycle II: 1, 1
- nitrate reduction II (assimilatory): 1, 1
- L-glutamate biosynthesis IV: 1, 1
- beta-D-glucuronide and D-glucuronate degradation: 1, 1
- trehalose degradation II (cytosolic): 1, 3
- trehalose degradation IV: 1, 3
- Escherichia coli serotype O86 O-antigen biosynthesis: 1, 1
- Escherichia coli serotype O9a O-antigen biosynthesis: 1, 1
- beta-D-galactosaminyl-(1rarr3)-N-acetyl-alpha-D-galactosamine biosynthesis: 1, 1
- enterobacterial common antigen biosynthesis: 1, 1
- 2-O-alpha-mannosyl-D-glycerate degradation: 1, 1
- D-galactarate degradation I: 1, 1
- D-glucarate degradation I: 1, 1
- C4 photosynthetic carbon assimilation cycle, NAD-ME type: 1, 1
- CO2 fixation into oxaloacetate (anaplerotic): 1, 1
- cyanate degradation: 1, 1
- glyoxylate assimilation: 1, 1
- O-antigen building blocks biosynthesis (E. coli): 1, 1
- UDP-alpha-D-galactofuranose biosynthesis: 1, 1
- pectin degradation II: 1, 1
- 4-aminobutanoate degradation I: 1, 1
- 4-aminobutanoate degradation II: 1, 1
- 4-aminobutanoate degradation III: 1, 1
- GABA shunt: 1, 1
- L-glutamate degradation IV: 1, 1
- pyruvate fermentation to propanoate I: 1, 1
- D-serine degradation: 1, 2
- L-cysteine degradation II: 1, 2
- L-serine degradation: 1, 2
- L-tryptophan degradation II (via pyruvate): 1, 2
- felinine and 3-methyl-3-sulfanylbutan-1-ol biosynthesis: 1, 2
- glycine betaine degradation I: 1, 2
- Lipid A-core biosynthesis (E. coli K-12): 1, 1
- L-cysteine biosynthesis III (from L-homocysteine): 1, 2
- L-threonine degradation I: 1, 2
- hypoglycin biosynthesis: 1, 2
- D-sorbitol degradation I: 1, 1
- mannitol cycle: 1, 1
- sucrose degradation VII (sucrose 3-dehydrogenase): 1, 1
- folate polyglutamylation: 1, 1
- pyruvate fermentation to acetate VIII: 1, 1
- brassicicene C biosynthesis: 1, 1
- fusicoccin A biosynthesis: 1, 1
- geranylgeranyl diphosphate biosynthesis: 1, 1
- methyl phomopsenoate biosynthesis: 1, 1
- ophiobolin F biosynthesis: 1, 1
- paspaline biosynthesis: 1, 1
- plaunotol biosynthesis: 1, 1
- stellatic acid biosynthesis: 1, 1
- methanol oxidation to carbon dioxide: 1, 1
- L-alanine biosynthesis III: 1, 2
- tRNA-uridine 2-thiolation (cytoplasmic): 1, 2
- tRNA-uridine 2-thiolation (mammalian mitochondria): 1, 2
- tRNA-uridine 2-thiolation (thermophilic bacteria): 1, 2
- D-allose degradation: 1, 1
- DIBOA-glucoside biosynthesis: 1, 1
- polymyxin resistance: 1, 1
- nicotinate degradation III: 1, 2
- CMP-2-keto-3-deoxy-D-glycero-D-galacto-nononate biosynthesis: 1, 1
- phosphatidate metabolism, as a signaling molecule: 1, 1
- pentose phosphate pathway (oxidative branch) I: 1, 1
- guanosine deoxyribonucleotides de novo biosynthesis I: 1, 1
- guanosine deoxyribonucleotides de novo biosynthesis II: 1, 1
- glucose degradation (oxidative): 1, 2
- 4-chlorocatechol degradation: 1, 1
- chlorosalicylate degradation: 1, 1
- 3,4,6-trichlorocatechol degradation: 1, 1
- 4,5-dichlorocatechol degradation: 1, 1
- N6-L-threonylcarbamoyladenosine37-modified tRNA biosynthesis: 1, 1
- 2'-deoxy-alpha-D-ribose 1-phosphate degradation: 1, 1
- 3-chlorocatechol degradation II (ortho): 1, 1
- pyrimidine ribonucleosides salvage I: 1, 1
- pyrimidine ribonucleosides salvage II: 1, 1
- UTP and CTP dephosphorylation II: 1, 1
- glyoxylate cycle: 1, 1
- allantoin degradation IV (anaerobic): 1, 1
- guadinomine B biosynthesis: 1, 1
- L-glutamate degradation II: 1, 2
- L-asparagine degradation I: 1, 1
- L-asparagine degradation III (mammalian): 1, 1
- superpathway of L-aspartate and L-asparagine biosynthesis: 1, 1
- 4-hydroxy-2(1H)-quinolone biosynthesis: 1, 4
- acridone alkaloid biosynthesis: 1, 4
- superpathway of dTDP-glucose-derived O-antigen building blocks biosynthesis: 1, 1
- L-alanine biosynthesis I: 1, 1
- L-alanine degradation I: 1, 1
- sulfite oxidation II: 1, 1
- adenine and adenosine salvage I: 1, 1
- adenine and adenosine salvage V: 1, 1
- menaquinol-7 biosynthesis: 1, 1
- bacilysin biosynthesis: 1, 1
- ethylmalonyl-CoA pathway: 1, 2
- isoprene biosynthesis II (engineered): 1, 2
- ketogenesis: 1, 2
- ketolysis: 1, 2
- mevalonate pathway I: 1, 2
- mevalonate pathway II (archaea): 1, 2
- mevalonate pathway III (archaea): 1, 2
- polyhydroxybutanoate biosynthesis: 1, 2
- pyruvate fermentation to (R)-acetoin I: 1, 4
- pyruvate fermentation to (S)-acetoin: 1, 4
- glycine degradation (Stickland reaction): 1, 1
- D-serine metabolism: 1, 1
- vancomycin resistance II: 1, 1
- trans-4-hydroxy-L-proline degradation I: 1, 2
- peptidoglycan biosynthesis II (staphylococci): 1, 1
- peptidoglycan biosynthesis IV (Enterococcus faecium): 1, 1
- fatty acid biosynthesis initiation II: 1, 1
- superpathway of fatty acid biosynthesis initiation (E. coli): 1, 1
- NADH repair: 1, 1
- methylglyoxal degradation VI: 1, 2
- acetone degradation III (to propane-1,2-diol): 1, 1
- methylglyoxal degradation III: 1, 1
- fatty acid biosynthesis (plant mitochondria): 1, 1
- betalamic acid biosynthesis: 1, 1
- hydrogen production V: 1, 1
- L-glutamate degradation VII (to butanoate): 1, 3
- pyruvate fermentation to acetate I: 1, 3
- pyruvate fermentation to acetate III: 1, 3
- pyruvate fermentation to acetate VI: 1, 3
- pyruvate fermentation to acetate VII: 1, 3
- pyruvate fermentation to ethanol III: 1, 3
- reductive monocarboxylic acid cycle: 1, 3
- methanofuran biosynthesis: 1, 2
- gallate biosynthesis: 1, 1
- quinate degradation I: 1, 1
- quinate degradation II: 1, 1
- melamine degradation: 1, 1
- biotin biosynthesis from 8-amino-7-oxononanoate I: 1, 1
- juvenile hormone III biosynthesis I: 1, 1
- fatty acid beta-oxidation (peroxisome, yeast): 1, 1
- fatty acid beta-oxidation VI (peroxisome): 1, 1
- polyhydroxydecanoate biosynthesis: 1, 1
- unsaturated, even numbered fatty acid beta-oxidation: 1, 1
- fluoroacetate and fluorothreonine biosynthesis: 1, 1
- oleate biosynthesis IV (anaerobic): 1, 1
- gamma-glutamyl cycle: 1, 1
- glutathione degradation (DUG pathway - yeast): 1, 1
- NAD salvage pathway III (to nicotinamide riboside): 1, 1
- L-tyrosine biosynthesis II: 1, 1
- choline biosynthesis I: 1, 1
- biotin-carboxyl carrier protein assembly: 1, 1
- limonene degradation III (to perillate): 1, 1
- cis-zeatin biosynthesis: 1, 1
- L-asparagine biosynthesis III (tRNA-dependent): 1, 1
- oxidized GTP and dGTP detoxification: 1, 1
- cyclopropane fatty acid (CFA) biosynthesis: 1, 1
- indole-3-acetate activation I: 1, 2
- L-homomethionine biosynthesis: 1, 1
- L-lysine biosynthesis IV: 1, 3
- L-lysine biosynthesis V: 1, 3
- L-lysine degradation II (L-pipecolate pathway): 1, 3
- L-lysine degradation V: 1, 3
- L-lysine degradation XI (mammalian): 1, 3
- arsenate detoxification III (mycothiol): 1, 1
- mycothiol oxidation: 1, 1
- linezolid resistance: 1, 1
- L-glutamate biosynthesis I: 1, 1
- L-glutamine degradation II: 1, 1
- arsenate detoxification II (glutaredoxin): 1, 1
- pinoresinol degradation: 1, 1
- vanillin and vanillate degradation I: 1, 1
- vanillin and vanillate degradation II: 1, 1
- ATP biosynthesis: 1, 3
- adenosylcobalamin salvage from cobalamin: 1, 1
- cobalamin salvage (eukaryotic): 1, 1
- peptidoglycan biosynthesis III (mycobacteria): 1, 1
- benzimidazolyl adenosylcobamide biosynthesis from adenosylcobinamide-GDP: 1, 1
- phenyl adenosylcobamide biosynthesis from adenosylcobinamide-GDP: 1, 1
- methylglyoxal degradation IV: 1, 2
- methylglyoxal degradation V: 1, 2
- jasmonoyl-L-isoleucine inactivation: 1, 3
- 1,4-dichlorobenzene degradation: 1, 1
- aerobic respiration I (cytochrome c): 1, 1
- aerobic respiration II (cytochrome c) (yeast): 1, 1
- aerobic respiration III (alternative oxidase pathway): 1, 1
- succinate to cytochrome bd oxidase electron transfer: 1, 1
- succinate to cytochrome bo oxidase electron transfer: 1, 1
- S-methyl-5'-thioadenosine degradation III: 1, 1
- type IV lipoteichoic acid biosynthesis (S. pneumoniae): 1, 3
- 5,6-dimethylbenzimidazole biosynthesis I (aerobic): 1, 1
- roseoflavin biosynthesis: 1, 1
- oleandomycin activation/inactivation: 1, 2
- superpathway of tetrathionate reduction (Salmonella typhimurium): 1, 2
- superpathway of thiosulfate metabolism (Desulfovibrio sulfodismutans): 1, 2
- D-arabitol degradation: 1, 2
- D-xylose degradation I: 1, 2
- xylitol degradation: 1, 2
- pyrimidine nucleobases salvage I: 1, 1
- UDP-alpha-D-glucuronate biosynthesis (from UDP-glucose): 1, 1
- D-galactose detoxification: 1, 3
- UDP-alpha-D-galactose biosynthesis: 1, 3
- colanic acid building blocks biosynthesis: 1, 3
- UDP-N-acetyl-alpha-D-mannosaminouronate biosynthesis: 1, 1
- UDP-N-acetyl-D-galactosamine biosynthesis I: 1, 2
- L-ascorbate biosynthesis V: 1, 1
- UDP-alpha-D-galacturonate biosynthesis I (from UDP-D-glucuronate): 1, 1
- sucrose degradation V (sucrose alpha-glucosidase): 1, 1
- Methanobacterium thermoautotrophicum biosynthetic metabolism: 1, 2
- 4-amino-2-methyl-5-diphosphomethylpyrimidine biosynthesis: 1, 1
- heptaprenyl diphosphate biosynthesis: 1, 1
- PRPP biosynthesis: 1, 1
- L-threonine degradation II: 1, 1
- L-threonine degradation III (to methylglyoxal): 1, 1
- L-threonine degradation V: 1, 1
- propanoyl CoA degradation I: 1, 1
- fermentation to 2-methylbutanoate: 1, 5
- procollagen hydroxylation and glycosylation: 1, 1
- thiamine diphosphate biosynthesis IV (eukaryotes): 1, 1
- thiamine diphosphate biosynthesis I (E. coli): 1, 1
- thiamine diphosphate biosynthesis II (Bacillus): 1, 1
- thiamine salvage I: 1, 1
- glycogen biosynthesis III (from alpha-maltose 1-phosphate): 1, 1
- glycogen degradation II: 1, 1
- starch degradation III: 1, 1
- starch degradation V: 1, 1
- streptomycin biosynthesis: 1, 1
- assimilatory sulfate reduction II: 1, 2
- assimilatory sulfate reduction III: 1, 2
- sulfate activation for sulfonation: 1, 2
- L-arginine degradation II (AST pathway): 1, 2
- sulfoacetaldehyde degradation I: 1, 1
- sulfolactate degradation II: 1, 1
- 5,6-dimethylbenzimidazole biosynthesis II (anaerobic): 1, 1
- 1,5-anhydrofructose degradation: 1, 1
- D-sorbitol biosynthesis I: 1, 1
- GDP-mannose biosynthesis: 1, 1
- formaldehyde oxidation I: 1, 1
- sucrose biosynthesis III: 1, 1
- spermidine biosynthesis I: 1, 1
- D-cycloserine biosynthesis: 1, 1
- L-cysteine biosynthesis VII (from S-sulfo-L-cysteine): 1, 1
- seleno-amino acid biosynthesis (plants): 1, 1
- L-arginine degradation I (arginase pathway): 1, 1
- putrescine biosynthesis III: 1, 1
- putrescine biosynthesis IV: 1, 1
- superpathway of ornithine degradation: 1, 1
- 2'-deoxymugineic acid phytosiderophore biosynthesis: 1, 1
- S-adenosyl-L-methionine biosynthesis: 1, 1
- ethylene biosynthesis I (plants): 1, 1
- aliphatic glucosinolate biosynthesis, side chain elongation cycle: 1, 1
- NAD salvage pathway I (PNC VI cycle): 1, 1
- NAD salvage pathway V (PNC V cycle): 1, 1
- pyridine nucleotide cycling (plants): 1, 1
- NAD phosphorylation and transhydrogenation: 1, 1
- NAD/NADP-NADH/NADPH mitochondrial interconversion (yeast): 1, 1
- anthranilate degradation II (aerobic): 1, 1
- galactolipid biosynthesis II: 1, 1
- S-methyl-L-methionine cycle: 1, 1
- L-histidine degradation III: 1, 2
- 3-hydroxy-L-homotyrosine biosynthesis: 1, 1